Glycine, serine and threonine metabolism in Streptococcus mutans UA159
Subsystem of 210007.7 (emmamglass/PATHGENN), a genome-scale metabolic model of Streptococcus mutans UA159. It holds 15 reactions and 21 genes.
The model file names no subsystems; reactions are grouped by the subsystem or pathway that their identifiers have in BiGG, VMH, KEGG or MetaCyc, so a group may be only a fragment of its pathway.
The model names genes by KEGG entries, such as smu:SMU_1424. These are probably homologs, not this organism's own genes.

- Dihydrolipolprotein + NAD ⇌ Lipoylprotein + NADH + H+ in the cytosol. dihydrolipoylprotein:NAD+ oxidoreductase (EC 1.8.1.4), encoded by smu:SMU_1424 or smu:SMU_130.
- Ectoine + H2O ⇌ (2S)-2-acetamido-4-aminobutanoate in the cytosol. R09800 (EC 3.5.4.44), encoded by ble:BleG1_4014 or bfd:NCTC4823_03388.
- L-Homoserine + ATP → ADP + H+ + O-Phospho-L-homoserine in the cytosol. ATP:L-homoserine O-phosphotransferase (EC 2.7.1.39), encoded by smu:SMU_966 or hsw:Hsw_PA0101.
- O-Phospho-L-homoserine + H2O → L-Threonine + Phosphate in the cytosol. O-Phospho-L-homoserine phospho-lyase (adding water) (EC 4.2.3.1, 4.2.99.2), encoded by smu:SMU_70.
- L-Threonine → NH3 + 2-Oxobutyrate in the cytosol. L-serine dehydratase (EC 4.3.1.19), encoded by smu:SMU_234.
- phosphoserine + H2O → Phosphate + L-Serine in the cytosol. L-O-Phosphoserine phosphohydrolase (EC 3.1.3.3), encoded by cale:FDN13_02295 or smu:SMU_1269 or ave:Arcve_1074 or obj:EIO64_02585.
- L-Serine + Indoleglycerol phosphate ⇌ H2O + L-Tryptophan + Glyceraldehyde3-phosphate in the cytosol. Tryptophan Synthase (EC 4.2.1.20), encoded by smu:SMU_537 or smu:SMU_538.
- L-Serine → NH3 + Pyruvate in the cytosol. L-Serine Ammonia-Lyase (EC 4.2.1.13, 4.3.1.17, 4.3.1.19), encoded by smu:SMU_234.
- L-Serine + Tetrahydrofolate ⇌ H2O + Glycine + 5-10-Methylenetetrahydrofolate in the cytosol. 5,10-Methylenetetrahydrofolate:glycine hydroxymethyltransferase (EC 2.1.2.1), encoded by smu:SMU_1082.
- NAD + 3-Phosphoglycerate ⇌ 3-Phosphonooxypyruvate + NADH + H+ in the cytosol. Phosphoglycerate Dehydrogenase (EC 1.1.1.95), encoded by smu:SMU_1653.
- 2-Oxoglutarate + phosphoserine ⇌ L-Glutamate + 3-Phosphonooxypyruvate in the cytosol. 3Php Transaminase (EC 2.6.1.52), encoded by smu:SMU_1656.
- NAD + L-Homoserine ⇌ NADH + H+ + L-Aspartate4-semialdehyde in the cytosol. Homoserine Dehydrogenase (EC 1.1.1.3), encoded by smu:SMU_965.
- 4-Phospho-L-aspartate + NADPH + H+ ⇌ L-Aspartate4-semialdehyde + NADP + Phosphate in the cytosol. Aspartate-Semialdehyde Dehydrogenase (EC 1.2.1.11), encoded by kci:CKCE_0405 or smu:SMU_989.
- NADP + L-Homoserine ⇌ NADPH + H+ + L-Aspartate4-semialdehyde in the cytosol. Homoserine Dehydrogenase (EC 1.1.1.3), encoded by smu:SMU_965.
- ATP + L-Aspartate ⇌ ADP + 4-Phospho-L-aspartate in the cytosol. Aspartate Kinase (EC 2.7.2.4), encoded by smu:SMU_1748.